A KEGG organism pathway
Organism: Auritidibacter ignavus (Prokaryotes > Bacteria > Actinomycetota > Auritidibacter)
The steps and any description are KEGG's general ones. This genome's genes are matched to them by orthology.
Only part of this genome's gene assignments is listed here.

[Reaction sequence 1]
1. ADP => dADP. dADP + Thioredoxin disulfide + H2O <=> Thioredoxin + ADP (R02017, EC 1.17.4.1). Catalysed by ribonucleoside-diphosphate reductase alpha chain: nrdE (QDX25_02265), nrdE (QDX25_09390); ribonucleoside-diphosphate reductase beta chain: nrdF (QDX25_02270), nrdF (QDX25_09395).
2. dADP <=> dATP. ATP + dADP <=> ADP + dATP (R01137, EC 2.7.4.6). Catalysed by nucleoside-diphosphate kinase: ndk (QDX25_01850).
3. New starting compound: GDP => dGDP. dGDP + Thioredoxin disulfide + H2O <=> GDP + Thioredoxin (R02019, EC 1.17.4.1). Catalysed by ribonucleoside-diphosphate reductase alpha chain: nrdE; ribonucleoside-diphosphate reductase beta chain: nrdF.
4. dGDP <=> dGTP. ATP + dGDP <=> ADP + dGTP (R01857, EC 2.7.4.6). Catalysed by nucleoside-diphosphate kinase: ndk.
5. New starting compound: CDP => dCDP. dCDP + Thioredoxin disulfide + H2O <=> Thioredoxin + CDP (R02024, EC 1.17.4.1). Catalysed by ribonucleoside-diphosphate reductase alpha chain: nrdE; ribonucleoside-diphosphate reductase beta chain: nrdF.
6. dCDP <=> dCTP. ATP + dCDP <=> ADP + dCTP (R02326, EC 2.7.4.6). Catalysed by nucleoside-diphosphate kinase: ndk.
7. New starting compound: UDP <=> dUDP. dUDP + Thioredoxin disulfide + H2O <=> Thioredoxin + UDP (R02018, EC 1.17.4.1). Catalysed by ribonucleoside-diphosphate reductase alpha chain: nrdE; ribonucleoside-diphosphate reductase beta chain: nrdF.
8. dUDP <=> dUTP. ATP + dUDP <=> ADP + dUTP (R02331, EC 2.7.4.6). Catalysed by nucleoside-diphosphate kinase: ndk.

[Reaction sequence 2]
1. UDP <=> dUDP. Reaction R02018 (nrdE, nrdF), as in step 7 of reaction sequence 1.
2. dUDP <=> dUTP. Reaction R02331 (ndk), as in step 8 of reaction sequence 1.
3. dUTP => dUMP. dUTP + H2O <=> dUMP + Diphosphate (R02100, EC 3.6.1.23). Catalysed by dUTP diphosphatase: dut (QDX25_03880).
4. dUMP => dTMP. dUMP + 5,10-Methylenetetrahydrofolate <=> Dihydrofolate + dTMP (R02101, EC 2.1.1.45). Catalysed by thymidylate synthase: QDX25_12145.
5. dTMP => dTDP. ATP + dTMP <=> ADP + dTDP (R02094, EC 2.7.4.9). Catalysed by dTMP kinase: tmk (QDX25_07045).
6. dTDP <=> dTTP. ATP + dTDP <=> ADP + dTTP (R02093, EC 2.7.4.6). Catalysed by nucleoside-diphosphate kinase: ndk.

[Reaction sequence 3]
1. IMP => Xanthosine 5'-phosphate. IMP + NAD+ + H2O <=> Xanthosine 5'-phosphate + NADH + H+ (R01130, EC 1.1.1.205). Catalysed by IMP dehydrogenase: guaB (QDX25_12585), QDX25_12590.
2. Xanthosine 5'-phosphate => GMP. ATP + Xanthosine 5'-phosphate + Ammonia <=> AMP + Diphosphate + GMP (R01230, EC 6.3.5.2). Catalysed by GMP synthase (glutamine-hydrolysing): guaA (QDX25_12610). Alternatively: ATP + Xanthosine 5'-phosphate + L-Glutamine + H2O <=> AMP + Diphosphate + GMP + L-Glutamate (R01231, EC 6.3.5.2). Catalysed by GMP synthase (glutamine-hydrolysing): guaA.
3. GMP <=> GDP. ATP + GMP <=> ADP + GDP (R00332, EC 2.7.4.8). Catalysed by guanylate kinase: gmk (QDX25_03575).
4. GDP <=> GTP. ATP + GDP <=> ADP + GTP (R00330, EC 2.7.4.6). Catalysed by nucleoside-diphosphate kinase: ndk.

[Reaction sequence 4]
1. IMP => N6-(1,2-Dicarboxyethyl)-AMP. GTP + IMP + L-Aspartate <=> GDP + Orthophosphate + N6-(1,2-Dicarboxyethyl)-AMP (R01135, EC 6.3.4.4). Catalysed by adenylosuccinate synthase: QDX25_07975.
2. N6-(1,2-Dicarboxyethyl)-AMP => AMP. N6-(1,2-Dicarboxyethyl)-AMP <=> Fumarate + AMP (R01083, EC 4.3.2.2). Catalysed by adenylosuccinate lyase: purB (QDX25_10880).
3. AMP <=> ADP. ATP + AMP <=> 2 ADP (R00127, EC 2.7.4.3). Catalysed by adenylate kinase: QDX25_12395.
4. ADP <=> ATP. ATP + NDP <=> ADP + Nucleoside triphosphate (R00331, EC 2.7.4.6). Catalysed by nucleoside-diphosphate kinase: ndk.

[Reaction sequence 5 (genes listed for only part of it)]
1. AMP => IMP. Reaction R00181.
2. IMP => Inosine. IMP + H2O <=> Inosine + Orthophosphate (R01126, EC 3.1.3.5). Catalysed by 5'-nucleotidase: QDX25_05440.
3. From the substrate of step 1: AMP => Adenosine. AMP + H2O <=> Adenosine + Orthophosphate (R00183, EC 3.1.3.5). Catalysed by 5'-nucleotidase: QDX25_05440.
4. Adenosine => Inosine. Adenosine + H2O <=> Inosine + Ammonia (R01560, EC 3.5.4.4). Catalysed by adenosine deaminase: QDX25_06295; purine-nucleoside/S-methyl-5'-thioadenosine phosphorylase / adenosine deaminase: QDX25_04100.
5. Inosine <=> Hypoxanthine. Inosine + Orthophosphate <=> Hypoxanthine + alpha-D-Ribose 1-phosphate (R01863, EC 2.4.2.1). Catalysed by purine-nucleoside phosphorylase: QDX25_05570; purine-nucleoside/S-methyl-5'-thioadenosine phosphorylase / adenosine deaminase: QDX25_04100.
6. Hypoxanthine => Xanthine. Reaction R01768 or R01769.
7. Xanthine => Urate. Reaction R02103 or R02107.

[Reaction sequence 6 (genes listed for only part of it)]
1. UMP <=> UDP. ATP + UMP <=> ADP + UDP (R00158, EC 2.7.4.22). Catalysed by uridylate kinase: pyrH (QDX25_04875).
2. UDP <=> UTP. ATP + UDP <=> ADP + UTP (R00156, EC 2.7.4.6). Catalysed by nucleoside-diphosphate kinase: ndk.
3. UTP => CTP. Reaction R00571 or R00573.
4. CTP <=> CDP. ATP + CDP <=> ADP + CTP (R00570, EC 2.7.4.6). Catalysed by nucleoside-diphosphate kinase: ndk.

[Reaction sequence 7 (genes listed for only part of it)]
1. GMP => Guanosine. GMP + H2O <=> Guanosine + Orthophosphate (R01227, EC 3.1.3.5). Catalysed by 5'-nucleotidase: QDX25_05440.
2. Guanosine <=> Guanine. Guanosine + Orthophosphate <=> Guanine + alpha-D-Ribose 1-phosphate (R02147, EC 2.4.2.1). Catalysed by purine-nucleoside phosphorylase: QDX25_05570; purine-nucleoside/S-methyl-5'-thioadenosine phosphorylase / adenosine deaminase: QDX25_04100.
3. Guanine => Xanthine. Guanine + H2O <=> Xanthine + Ammonia (R01676, EC 3.5.4.3). Catalysed by guanine deaminase: QDX25_09270.
4. Xanthine => Urate. Reaction R02103 or R02107.

[Further reactions]
Adenine <=> AMP. AMP + Diphosphate <=> Adenine + 5-Phospho-alpha-D-ribose 1-diphosphate (R00190, EC 2.4.2.7). Catalysed by adenine phosphoribosyltransferase: QDX25_04260.
Hypoxanthine => IMP. IMP + Diphosphate <=> Hypoxanthine + 5-Phospho-alpha-D-ribose 1-diphosphate (R01132, EC 2.4.2.8). Catalysed by hypoxanthine phosphoribosyltransferase: hpt (QDX25_08680).
GMP => IMP. IMP + Ammonia + NADP+ <=> GMP + NADPH + H+ (R01134, EC 1.7.1.7). Catalysed by GMP reductase: QDX25_00870.
dGTP => Deoxyguanosine. dGTP + H2O <=> Deoxyguanosine + Triphosphate (R01856, EC 3.1.5.1). Catalysed by dGTPase: QDX25_05240.
dGMP => Deoxyguanosine. dGMP + H2O <=> Deoxyguanosine + Orthophosphate (R01968, EC 3.1.3.5). Catalysed by 5'-nucleotidase: QDX25_05440.
Deoxyguanosine <=> Guanine. Deoxyguanosine + Orthophosphate <=> Guanine + 2-Deoxy-D-ribose 1-phosphate (R01969, EC 2.4.2.1). Catalysed by purine-nucleoside phosphorylase: QDX25_05570.
Guanine => GMP. GMP + Diphosphate <=> Guanine + 5-Phospho-alpha-D-ribose 1-diphosphate (R01229, EC 2.4.2.8). Catalysed by hypoxanthine phosphoribosyltransferase: hpt.
dGMP <=> dGDP. ATP + dGMP <=> ADP + dGDP (R02090, EC 2.7.4.8). Catalysed by guanylate kinase: gmk.
Uracil => UMP. UMP + Diphosphate <=> Uracil + 5-Phospho-alpha-D-ribose 1-diphosphate (R00966, EC 2.4.2.9). Catalysed by uracil phosphoribosyltransferase: upp (QDX25_07165); pyrimidine operon attenuation protein / uracil phosphoribosyltransferase: pyrR (QDX25_03615).
UMP => Uridine. UMP + H2O <=> Uridine + Orthophosphate (R00963, EC 3.1.3.5). Catalysed by 5'-nucleotidase: QDX25_05440.
CMP => Cytidine. CMP + H2O <=> Cytidine + Orthophosphate (R00511, EC 3.1.3.5). Catalysed by 5'-nucleotidase: QDX25_05440.
CMP <=> CDP. ATP + CMP <=> ADP + CDP (R00512, EC 2.7.4.25). Catalysed by CMP/dCMP kinase: cmk (QDX25_04270).
Cytidine => Uridine. Cytidine + H2O <=> Uridine + Ammonia (R01878, EC 3.5.4.5). Catalysed by cytidine deaminase: QDX25_06310.
dUMP => dUDP. ATP + dUMP <=> ADP + dUDP (R02098, EC 2.7.4.9). Catalysed by dTMP kinase: tmk.
dUMP => Deoxyuridine. dUMP + H2O <=> Deoxyuridine + Orthophosphate (R02102, EC 3.1.3.5). Catalysed by 5'-nucleotidase: QDX25_05440.
Deoxyuridine => dUMP. ATP + Deoxyuridine <=> ADP + dUMP (R02099, EC 2.7.1.21). Catalysed by thymidine kinase: QDX25_07980.
dCMP => Deoxycytidine. dCMP + H2O <=> Deoxycytidine + Orthophosphate (R01664, EC 3.1.3.5). Catalysed by 5'-nucleotidase: QDX25_05440.
dCMP <=> dCDP. ATP + dCMP <=> ADP + dCDP (R01665, EC 2.7.4.25). Catalysed by CMP/dCMP kinase: cmk.
Deoxycytidine => Deoxyuridine. Deoxycytidine + H2O <=> Deoxyuridine + Ammonia (R02485, EC 3.5.4.5). Catalysed by cytidine deaminase: QDX25_06310.
dCTP => dUTP. dCTP + H2O <=> dUTP + Ammonia (R02325, EC 3.5.4.13). Catalysed by dCTP deaminase: dcd (QDX25_11520).
dTMP => Thymidine. dTMP + H2O <=> Thymidine + Orthophosphate (R01569, EC 3.1.3.5). Catalysed by 5'-nucleotidase: QDX25_05440.
Thymidine => dTMP. ATP + Thymidine <=> ADP + dTMP (R01567, EC 2.7.1.21). Catalysed by thymidine kinase: QDX25_07980.
Thymidine <=> Thymine. Thymidine + Orthophosphate <=> Thymine + 2-Deoxy-D-ribose 1-phosphate (R01570, EC 2.4.2.4). Catalysed by thymidine phosphorylase: QDX25_06305.
Adenosine <=> Adenine. Adenosine + Orthophosphate <=> Adenine + alpha-D-Ribose 1-phosphate (R01561, EC 2.4.2.1). Catalysed by purine-nucleoside phosphorylase: QDX25_05570; purine-nucleoside/S-methyl-5'-thioadenosine phosphorylase / adenosine deaminase: QDX25_04100.
Xanthine => Xanthosine 5'-phosphate. Xanthosine 5'-phosphate + Diphosphate <=> Xanthine + 5-Phospho-alpha-D-ribose 1-diphosphate (R02142, EC 2.4.2.8). Catalysed by hypoxanthine phosphoribosyltransferase: hpt.
Xanthosine 5'-phosphate => Xanthosine. Xanthosine 5'-phosphate + H2O <=> Xanthosine + Orthophosphate (R02719, EC 3.1.3.5). Catalysed by 5'-nucleotidase: QDX25_05440.
Xanthosine <=> Xanthine. Xanthosine + Orthophosphate <=> Xanthine + alpha-D-Ribose 1-phosphate (R02297, EC 2.4.2.1). Catalysed by purine-nucleoside phosphorylase: QDX25_05570.
XTP => Xanthosine 5'-phosphate. XTP + H2O <=> Xanthosine 5'-phosphate + Diphosphate (R02720, EC 3.6.1.66). Catalysed by XTP/dITP diphosphohydrolase: rdgB (QDX25_01100).
dIDP <=> dITP. ATP + dIDP <=> ADP + dITP (R03530, EC 2.7.4.6). Catalysed by nucleoside-diphosphate kinase: ndk.
dITP => 2'-Deoxyinosine 5'-phosphate. dITP + H2O <=> 2'-Deoxyinosine 5'-phosphate + Diphosphate (R03531, EC 3.6.1.66). Catalysed by XTP/dITP diphosphohydrolase: rdgB.
2'-Deoxyinosine 5'-phosphate => Deoxyinosine. 2'-Deoxyinosine 5'-phosphate + H2O <=> Deoxyinosine + Orthophosphate (R12958, EC 3.1.3.5). Catalysed by 5'-nucleotidase: QDX25_05440.
Deoxyinosine <=> Hypoxanthine. Deoxyinosine + Orthophosphate <=> Hypoxanthine + 2-Deoxy-D-ribose 1-phosphate (R02748, EC 2.4.2.1). Catalysed by purine-nucleoside phosphorylase: QDX25_05570.
IDP <=> ITP. ATP + IDP <=> ADP + ITP (R00722, EC 2.7.4.6). Catalysed by nucleoside-diphosphate kinase: ndk.
dAMP <=> dADP. ATP + dAMP <=> ADP + dADP (R01547, EC 2.7.4.3). Catalysed by adenylate kinase: QDX25_12395.
dAMP => Deoxyadenosine. dAMP + H2O <=> Deoxyadenosine + Orthophosphate (R02088, EC 3.1.3.5). Catalysed by 5'-nucleotidase: QDX25_05440.
Deoxyadenosine => Deoxyinosine. Deoxyadenosine + H2O <=> Deoxyinosine + Ammonia (R02556, EC 3.5.4.4). Catalysed by adenosine deaminase: QDX25_06295.
Deoxyadenosine <=> Adenine. Deoxyadenosine + Orthophosphate <=> Adenine + 2-Deoxy-D-ribose 1-phosphate (R02557, EC 2.4.2.1). Catalysed by purine-nucleoside phosphorylase: QDX25_05570.

The pathway described above: Nucleotide metabolism - Auritidibacter ignavus
KEGG pathway aig01232
Class: Pathway map

[Modules complete in this genome]
Adenine ribonucleotide biosynthesis, IMP => ADP,ATP (M00049)
Guanine ribonucleotide biosynthesis, IMP => GDP,GTP (M00050)
Deoxyribonucleotide biosynthesis, ADP/GDP/CDP/UDP => dATP/dGTP/dCTP/dUTP (M00053)
Pyrimidine deoxyribonucleotide biosynthesis, UDP => dTTP (M00938)
